# Selenocompound metabolism - Bacillus sp. N1-1
KEGG pathway bacn00450
Organism: Bacillus sp. N1-1 (Prokaryotes > Bacteria > Bacilli > Bacillus)
Derived from the reference map by orthology, which does not show that the pathway is active here.
Only part of this genome's gene assignments is listed here.
Class: Metabolism > Metabolism of other amino acids

Reactions:
- L-Selenocysteine => L-Alanine + Hydrogen selenide. L-Selenocysteine + Reduced acceptor <=> Hydrogen selenide + L-Alanine + Acceptor (R03599, EC 4.4.1.16). Catalysed by cysteine desulfurase / selenocysteine lyase: sufS (GNK04_18195).
- Hydrogen selenide => Selenophosphoric acid. ATP + Hydrogen selenide + H2O <=> AMP + Selenophosphoric acid + Orthophosphate (R03595, EC 2.7.9.3). Catalysed by selenide, water dikinase: selD (GNK04_10805).
- Selenate => Adenylyl selenate. ATP + Selenate <=> Diphosphate + Adenylyl selenate (R04929, EC 2.7.7.4). Catalysed by sulfate adenylyltransferase: sat (GNK04_14855), sat (GNK04_21180).
- L-Selenocystathionine => Selenohomocysteine. L-Selenocystathionine + H2O <=> Selenohomocysteine + Ammonia + Pyruvate (R04941, EC 4.4.1.13). Catalysed by cysteine-S-conjugate beta-lyase: metC (GNK04_14820).
- Selenohomocysteine => L-Selenomethionine. Selenohomocysteine + 5-Methyltetrahydropteroyltri-L-glutamate <=> L-Selenomethionine + Tetrahydropteroyltri-L-glutamate (R09365, EC 2.1.1.13, 2.1.1.14). Catalysed by 5-methyltetrahydrofolate--homocysteine methyltransferase: metH (GNK04_14830); 5-methyltetrahydropteroyltriglutamate--homocysteine methyltransferase: metE (GNK04_07875).
